Pathway: Alanine, aspartate and glutamate metabolism - Sphingomonas sp. FARSPH
KEGG pathway sphf00250
Organism: Sphingomonas sp. FARSPH (Prokaryotes > Bacteria > Alphaproteobacteria > Sphingomonas)
Projected from a reference pathway through KEGG orthologs, so not all of it need apply to this organism.
Class: Metabolism > Amino acid metabolism

Reactions:
- Succinate semialdehyde => Succinate. Succinate semialdehyde + NAD+ + H2O <=> Succinate + NADH + H+ (R00713, EC 1.2.1.16). Catalysed by succinate-semialdehyde dehydrogenase / glutarate-semialdehyde dehydrogenase: DM480_09090.
- Succinate semialdehyde => Succinate. Succinate semialdehyde + NADP+ + H2O <=> Succinate + NADPH + H+ (R00714, EC 1.2.1.16, 1.2.1.79). Catalysed by succinate-semialdehyde dehydrogenase / glutarate-semialdehyde dehydrogenase: DM480_09090.
- L-Glutamate <=> Ammonia + 2-Oxoglutarate. L-Glutamate + NAD+ + H2O <=> 2-Oxoglutarate + Ammonia + NADH + H+ (R00243, EC 1.4.1.2). Catalysed by glutamate dehydrogenase: DM480_05610.
- L-Glutamate <=> Ammonia + 2-Oxoglutarate. L-Glutamate + NADP+ + H2O <=> 2-Oxoglutarate + Ammonia + NADPH + H+ (R00248, EC 1.4.1.13). Catalysed by glutamate synthase (NADPH) large chain: DM480_07350; glutamate synthase (NADPH) small chain: DM480_07340.
- L-Glutamine + 2-Oxoglutarate => L-Glutamate. 2 L-Glutamate + NADP+ <=> L-Glutamine + 2-Oxoglutarate + NADPH + H+ (R00114, EC 1.4.1.13). Catalysed by glutamate synthase (NADPH) large chain: DM480_07350; glutamate synthase (NADPH) small chain: DM480_07340.
- L-Glutamate => L-Glutamine. ATP + L-Glutamate + Ammonia <=> ADP + Orthophosphate + L-Glutamine (R00253, EC 6.3.1.2). Catalysed by glutamine synthetase: glnA (DM480_03470).
- L-Glutamine => Ammonia + L-Glutamate. L-Glutamine + H2O <=> L-Glutamate + Ammonia (R00256, EC 3.5.1.2, 6.3.5.5). Catalysed by glutaminase: DM480_12905; carbamoyl-phosphate synthase large subunit: DM480_00560; carbamoyl-phosphate synthase small subunit: DM480_00565; phosphoribosylformylglycinamidine synthase subunit PurQ / glutaminase: DM480_01745.
- L-Glutamine => Carbamoyl phosphate. 2 ATP + L-Glutamine + HCO3- + H2O <=> 2 ADP + Orthophosphate + L-Glutamate + Carbamoyl phosphate (R00575, EC 6.3.5.5). Catalysed by carbamoyl-phosphate synthase large subunit: DM480_00560; carbamoyl-phosphate synthase small subunit: DM480_00565.
- L-Glutamine => D-Glucosamine 6-phosphate. L-Glutamine + D-Fructose 6-phosphate <=> L-Glutamate + D-Glucosamine 6-phosphate (R00768, EC 2.6.1.16). Catalysed by glutamine---fructose-6-phosphate transaminase (isomerizing): DM480_09445, glmS (DM480_11875).
- L-Glutamine => 5-Phosphoribosylamine. 5-Phosphoribosylamine + Diphosphate + L-Glutamate <=> L-Glutamine + 5-Phospho-alpha-D-ribose 1-diphosphate + H2O (R01072, EC 2.4.2.14). Catalysed by amidophosphoribosyltransferase: DM480_13935.
- (S)-1-Pyrroline-5-carboxylate <=> L-Glutamate. (S)-1-Pyrroline-5-carboxylate + NAD+ + 2 H2O <=> L-Glutamate + NADH + H+ (R00707, EC 1.2.1.88). Catalysed by RHH-type transcriptional regulator, proline utilization regulon repressor / proline dehydrogenase / delta 1-pyrroline-5-carboxylate dehydrogenase: putA (DM480_05485).
- (S)-1-Pyrroline-5-carboxylate <=> L-Glutamate. (S)-1-Pyrroline-5-carboxylate + NADP+ + 2 H2O <=> L-Glutamate + NADPH + H+ (R00708, EC 1.2.1.88). Catalysed by RHH-type transcriptional regulator, proline utilization regulon repressor / proline dehydrogenase / delta 1-pyrroline-5-carboxylate dehydrogenase: putA.
- Pyruvate => L-Alanine. L-Alanine + NAD+ + H2O <=> Pyruvate + Ammonia + NADH + H+ (R00396, EC 1.4.1.1). Catalysed by alanine dehydrogenase: ald (DM480_01060).
- L-Aspartate <=> Oxaloacetate. L-Aspartate + 2-Oxoglutarate <=> Oxaloacetate + L-Glutamate (R00355, EC 2.6.1.1). Catalysed by aspartate aminotransferase: DM480_07385.
- L-Aspartate => Oxaloacetate. L-Aspartate + H2O + Oxygen <=> Oxaloacetate + Ammonia + Hydrogen peroxide (R00357, EC 1.4.3.16). Catalysed by L-aspartate oxidase: DM480_06520.
- L-Asparagine => L-Aspartate. L-Asparagine + H2O <=> L-Aspartate + Ammonia (R00485, EC 3.5.1.1). Catalysed by L-asparaginase / beta-aspartyl-peptidase: DM480_05095.
- L-Aspartate => N6-(1,2-Dicarboxyethyl)-AMP. GTP + IMP + L-Aspartate <=> GDP + Orthophosphate + N6-(1,2-Dicarboxyethyl)-AMP (R01135, EC 6.3.4.4). Catalysed by adenylosuccinate synthase: DM480_09265.
- N6-(1,2-Dicarboxyethyl)-AMP => Fumarate. N6-(1,2-Dicarboxyethyl)-AMP <=> Fumarate + AMP (R01083, EC 4.3.2.2). Catalysed by adenylosuccinate lyase: DM480_03485.
- L-Aspartate => N-Carbamoyl-L-aspartate. Carbamoyl phosphate + L-Aspartate <=> Orthophosphate + N-Carbamoyl-L-aspartate (R01397, EC 2.1.3.2). Catalysed by aspartate carbamoyltransferase catalytic subunit: pyrB (DM480_01335).
- L-Aspartate => N-(L-Arginino)succinate. ATP + L-Citrulline + L-Aspartate <=> AMP + Diphosphate + N-(L-Arginino)succinate (R01954, EC 6.3.4.5). Catalysed by argininosuccinate synthase: DM480_07650.
- N-(L-Arginino)succinate => Fumarate. N-(L-Arginino)succinate <=> Fumarate + L-Arginine (R01086, EC 4.3.2.1). Catalysed by argininosuccinate lyase: argH (DM480_07075).

Other genes on the map:
- DM480_00890: asparagine synthetase
